One subsystem of reduced_model_ZeLa_P2_Bio146 (LewisLabUCSD/iCHO3K), a genome-scale metabolic model of an organism or community that the file does not name: 3 reactions and 6 genes.

1. beta-glucuronidase, lysosomal
   h2o + hyaluronan → d-glucuronate + hyaluronan degradation product 1  (lysosome)
   Genes: Gusb or Hyal3

2. beta-N-acetylhexosaminidase, lysosomal
   h2o + hyaluronan degradation product 1 → n-acetyl-d-glucosamine + hyaluronan biosynthesis, precursor 1  (lysosome)
   Genes: Hexa or (Hexa and LOC100756663 and LOC100756951 and LOC100766960)

3. beta-glucuronidase, lysosomal
   2 h2o + hyaluronan biosynthesis, precursor 1 → n-acetyl-d-glucosamine + d-glucuronate  (lysosome)
   Genes: Gusb

Genes: Gusb, Hyal3, Hexa, LOC100756663, LOC100756951, LOC100766960

Subsystem: HYALURONAN METABOLISM